EMBL GEMs Selenomonas ruminantium AB3002: Cell Envelope Biosynthesis
Organism: Selenomonas ruminantium AB3002
116 reactions and 42 genes.
The model file names no subsystems; reactions are grouped by the subsystem or pathway that their identifiers have in BiGG, VMH, KEGG or MetaCyc, so a group may be only a fragment of its pathway.

reaction | equation | compartment | EC | gene rule | PMID
3OAR40: 3-oxoacyl-[acyl-carrier-protein] reductase (n-C4:0) | Acetoacetyl-ACP + H+ + NADPH <=> (3R)-3-Hydroxyacyl-[acyl-carrier protein] + NADP+ | cytosol | 1.1.1.100 | WP_029540600.1 | -
3HAD40: 3-hydroxyacyl-[acyl-carrier-protein] dehydratase (n-C4:0) | (3R)-3-Hydroxyacyl-[acyl-carrier protein] => But-2-enoyl-[acyl-carrier protein] + H2O | cytosol | 4.2.1.58 | WP_029545971.1 | -
EAR40x: Enoyl-[acyl-carrier-protein] reductase (NADH) (n-C4:0) | But-2-enoyl-[acyl-carrier protein] + H+ + NADH => Butyryl-ACP (n-C4:0ACP) + NAD+ | cytosol | 2.3.1.- | WP_029540602.1 | -
3OAS60: 3-oxoacyl-[acyl-carrier-protein] synthase (n-C6:0) | Butyryl-ACP (n-C4:0ACP) + H+ + Malonyl-[acyl-carrier protein] => 3-Oxohexanoyl-[acyl-carrier protein] + Acyl carrier protein + CO2 | cytosol | 2.3.1.86 | WP_029540596.1 or WP_029541425.1 | -
3OAR60: 3-oxoacyl-[acyl-carrier-protein] reductase (n-C6:0) | 3-Oxohexanoyl-[acyl-carrier protein] + H+ + NADPH <=> (R)-3-Hydroxyhexanoyl-[acyl-carrier protein] + NADP+ | cytosol | 2.3.1.86 | WP_029540600.1 | -
3HAD60: 3-hydroxyacyl-[acyl-carrier-protein] dehydratase (n-C6:0) | (R)-3-Hydroxyhexanoyl-[acyl-carrier protein] => H2O + Trans-Hex-2-enoyl-[acyl-carrier protein] | cytosol | 4.2.1.59 | WP_029545971.1 | -
EAR60x: Enoyl-[acyl-carrier-protein] reductase (NADH) (n-C6:0) | H+ + NADH + Trans-Hex-2-enoyl-[acyl-carrier protein] => Hexanoyl-ACP (n-C6:0ACP) + NAD+ | cytosol | 2.3.1.- | WP_029540602.1 | -
3OAS80: 3-oxoacyl-[acyl-carrier-protein] synthase (n-C8:0) | H+ + Hexanoyl-ACP (n-C6:0ACP) + Malonyl-[acyl-carrier protein] => 3-Oxooctanoyl-[acyl-carrier protein] + Acyl carrier protein + CO2 | cytosol | 2.3.1.86 | WP_029540596.1 or WP_029541425.1 | -
3OAR80: 3-oxoacyl-[acyl-carrier-protein] reductase (n-C8:0) | 3-Oxooctanoyl-[acyl-carrier protein] + H+ + NADPH <=> (R)-3-Hydroxyoctanoyl-[acyl-carrier protein] + NADP+ | cytosol | 2.3.1.86 | WP_029540600.1 | -
3HAD80: 3-hydroxyacyl-[acyl-carrier-protein] dehydratase (n-C8:0) | (R)-3-Hydroxyoctanoyl-[acyl-carrier protein] => H2O + Trans-Oct-2-enoyl-[acyl-carrier protein] | cytosol | 4.2.1.59 | WP_029545971.1 | -
EAR80x: Enoyl-[acyl-carrier-protein] reductase (NADH) (n-C8:0) | H+ + NADH + Trans-Oct-2-enoyl-[acyl-carrier protein] => NAD+ + Octanoyl-ACP (n-C8:0ACP) | cytosol | 2.3.1.- | WP_029540602.1 | -
3OAS100: 3-oxoacyl-[acyl-carrier-protein] synthase (n-C10:0) | H+ + Malonyl-[acyl-carrier protein] + Octanoyl-ACP (n-C8:0ACP) => 3-Oxodecanoyl-[acyl-carrier protein] + Acyl carrier protein + CO2 | cytosol | 2.3.1.86 | WP_029540596.1 or WP_029541425.1 | -
3OAR100: 3-oxoacyl-[acyl-carrier-protein] reductase (n-C10:0) | 3-Oxodecanoyl-[acyl-carrier protein] + H+ + NADPH <=> (R)-3-Hydroxydecanoyl-[acyl-carrier protein] + NADP+ | cytosol | 2.3.1.86 | WP_029540600.1 | -
3HAD100: 3-hydroxyacyl-[acyl-carrier-protein] dehydratase (n-C10:0) | (R)-3-Hydroxydecanoyl-[acyl-carrier protein] => H2O + Trans-Dec-2-enoyl-[acyl-carrier protein] | cytosol | 4.2.1.59 | WP_029545971.1 | -
EAR100x: Enoyl-[acyl-carrier-protein] reductase (NADH) (n-C10:0) | H+ + NADH + Trans-Dec-2-enoyl-[acyl-carrier protein] => Decanoyl-ACP (n-C10:0ACP) + NAD+ | cytosol | 2.3.1.- | WP_029540602.1 | -
3OAS120: 3-oxoacyl-[acyl-carrier-protein] synthase (n-C12:0) | Decanoyl-ACP (n-C10:0ACP) + H+ + Malonyl-[acyl-carrier protein] => 3-Oxododecanoyl-[acyl-carrier protein] + Acyl carrier protein + CO2 | cytosol | 2.3.1.86 | WP_029540596.1 or WP_029541425.1 | -
3OAR120: 3-oxoacyl-[acyl-carrier-protein] reductase (n-C12:0) | 3-Oxododecanoyl-[acyl-carrier protein] + H+ + NADPH <=> (R)-3-Hydroxydodecanoyl-[acyl-carrier protein] + NADP+ | cytosol | 2.3.1.86 | WP_029540600.1 | -
3HAD120: 3-hydroxyacyl-[acyl-carrier-protein] dehydratase (n-C12:0) | (R)-3-Hydroxydodecanoyl-[acyl-carrier protein] => H2O + Trans-Dodec-2-enoyl-[acyl-carrier protein] | cytosol | 4.2.1.59 | WP_029545971.1 | -
EAR120x: Enoyl-[acyl-carrier-protein] reductase (NADH) (n-C12:0) | H+ + NADH + Trans-Dodec-2-enoyl-[acyl-carrier protein] => Dodecanoyl-ACP (n-C12:0ACP) + NAD+ | cytosol | 2.3.1.- | WP_029540602.1 | -
3OAS140: 3-oxoacyl-[acyl-carrier-protein] synthase (n-C14:0) | Dodecanoyl-ACP (n-C12:0ACP) + H+ + Malonyl-[acyl-carrier protein] => 3-Oxotetradecanoyl-[acyl-carrier protein] + Acyl carrier protein + CO2 | cytosol | 2.3.1.86 | WP_029540596.1 or WP_029541425.1 | -
3OAR140: 3-oxoacyl-[acyl-carrier-protein] reductase (n-C14:0) | 3-Oxotetradecanoyl-[acyl-carrier protein] + H+ + NADPH <=> (R)-3-Hydroxytetradecanoyl-[acyl-carrier protein] + NADP+ | cytosol | 2.3.1.86 | WP_029540600.1 | -
3HAD140: 3-hydroxyacyl-[acyl-carrier-protein] dehydratase (n-C14:0) | (R)-3-Hydroxytetradecanoyl-[acyl-carrier protein] => H2O + Trans-Tetradec-2-enoyl-[acyl-carrier protein] | cytosol | 4.2.1.59 | WP_029545971.1 | -
EAR140x: Enoyl-[acyl-carrier-protein] reductase (NADH) (n-C14:0) | H+ + NADH + Trans-Tetradec-2-enoyl-[acyl-carrier protein] => Myristoyl-ACP (n-C14:0ACP) + NAD+ | cytosol | 2.3.1.- | WP_029540602.1 | -
3OAS160: 3-oxoacyl-[acyl-carrier-protein] synthase (n-C16:0) | H+ + Malonyl-[acyl-carrier protein] + Myristoyl-ACP (n-C14:0ACP) => 3-Oxohexadecanoyl-[acyl-carrier protein] + Acyl carrier protein + CO2 | cytosol | 2.3.1.86 | WP_029540596.1 or WP_029541425.1 | -
3OAR160: 3-oxoacyl-[acyl-carrier-protein] reductase (n-C16:0) | 3-Oxohexadecanoyl-[acyl-carrier protein] + H+ + NADPH <=> R-3-hydroxypalmitoyl-[acyl-carrier protein] + NADP+ | cytosol | 2.3.1.86 | WP_029540600.1 | -
3HAD160: 3-hydroxyacyl-[acyl-carrier-protein] dehydratase (n-C16:0) | R-3-hydroxypalmitoyl-[acyl-carrier protein] => H2O + Trans-Hexadec-2-enoyl-[acyl-carrier protein] | cytosol | 4.2.1.59 | WP_029545971.1 | -
EAR160x: Enoyl-[acyl-carrier-protein] reductase (NADH) (n-C16:0) | H+ + NADH + Trans-Hexadec-2-enoyl-[acyl-carrier protein] => NAD+ + Palmitoyl-ACP (n-C16:0ACP) | cytosol | 1.3.1.9 | WP_029540602.1 | -
3OAS180: 3-oxoacyl-[acyl-carrier-protein] synthase (n-C18:0) | H+ + Malonyl-[acyl-carrier protein] + Palmitoyl-ACP (n-C16:0ACP) => 3-Oxooctadecanoyl-[acyl-carrier protein] + Acyl carrier protein + CO2 | cytosol | 2.3.1.41 | WP_029540596.1 or WP_029541425.1 | -
3OAR180: 3-oxoacyl-[acyl-carrier-protein] reductase (n-C18:0) | 3-Oxooctadecanoyl-[acyl-carrier protein] + H+ + NADPH <=> (R)-3-Hydroxyoctadecanoyl-[acyl-carrier protein] + NADP+ | cytosol | 1.1.1.100 | WP_029540600.1 | -
3HAD180: 3-hydroxyacyl-[acyl-carrier-protein] dehydratase (n-C18:0) | (R)-3-Hydroxyoctadecanoyl-[acyl-carrier protein] => H2O + Trans-octadec-2-enoyl-[acyl-carrier protein] | cytosol | 4.2.1.61 | WP_029545971.1 | -
EAR180x: Enoyl-[acyl-carrier-protein] reductase (NADH) (n-C18:0) | H+ + NADH + Trans-octadec-2-enoyl-[acyl-carrier protein] => NAD+ + Octadecanoyl-ACP (n-C18:0ACP) | cytosol | 1.3.1.9 | WP_029540602.1 | -
AACPS1: Acyl-[acyl-carrier-protein] synthetase (n-C14:0) | Acyl carrier protein + ATP + Tetradecanoate (n-C14:0) => AMP + Myristoyl-ACP (n-C14:0ACP) + Diphosphate | cytosol | 6.2.1.20 | - | -
AACPS2: Acyl-[acyl-carrier-protein] synthetase  (n-C14:1) | Acyl carrier protein + ATP + Tetradecenoate (n-C14:1) => AMP + Diphosphate + Cis-tetradec-7-enoyl-[acyl-carrier protein] (n-C14:1) | cytosol | 6.2.1.20 | - | -
3OAS161: 3-oxoacyl-[acyl-carrier-protein] synthase (n-C16:1) | H+ + Malonyl-[acyl-carrier protein] + Cis-tetradec-7-enoyl-[acyl-carrier protein] (n-C14:1) => 3-oxo-cis-palm-9-eoyl-[acyl-carrier protein] + Acyl carrier protein + CO2 | cytosol | 2.3.1.41 | WP_029540596.1 or WP_029541425.1 | -
3OAR161: 3-oxoacyl-[acyl-carrier-protein] reductase (n-C16:1) | 3-oxo-cis-palm-9-eoyl-[acyl-carrier protein] + H+ + NADPH => (R)-3-hydroxy-cis-palm-9-eoyl-[acyl-carrier protein] + NADP+ | cytosol | 1.1.1.100 | WP_029540600.1 | -
3HAD161: 3-hydroxyacyl-[acyl-carrier-protein] dehydratase (n-C16:1) | (R)-3-hydroxy-cis-palm-9-eoyl-[acyl-carrier protein] => H2O + Trans-3-cis-9-palmitoleoyl-[acyl-carrier protein] | cytosol | 4.2.1.61 | WP_029545971.1 | -
EAR161x: Enoyl-[acyl-carrier-protein] reductase (NADH) (n-C16:1) | H+ + NADH + Trans-3-cis-9-palmitoleoyl-[acyl-carrier protein] => Cis-hexadec-9-enoyl-[acyl-carrier protein] (n-C16:1) + NAD+ | cytosol | 1.3.1.9 | WP_029540602.1 | -
3OAS181: 3-oxoacyl-[acyl-carrier-protein] synthase (n-C18:1) | H+ + Cis-hexadec-9-enoyl-[acyl-carrier protein] (n-C16:1) + Malonyl-[acyl-carrier protein] => 3-oxo-cis-vacc-11-enoyl-[acyl-carrier protein] + Acyl carrier protein + CO2 | cytosol | 2.3.1.179 | WP_029540596.1 or WP_029541425.1 | -
3OAR181: 3-oxoacyl-[acyl-carrier-protein] reductase (n-C18:1) | 3-oxo-cis-vacc-11-enoyl-[acyl-carrier protein] + H+ + NADPH => (R)-3-hydroxy-cis-vacc-11-enoyl-[acyl-carrier protein] + NADP+ | cytosol | 1.1.1.100 | WP_029540600.1 | -
3HAD181: 3-hydroxyacyl-[acyl-carrier-protein] dehydratase (n-C18:1) | (R)-3-hydroxy-cis-vacc-11-enoyl-[acyl-carrier protein] => H2O + Trans-3-cis-11-vacceoyl-[acyl-carrier protein] | cytosol | 4.2.1.61 | WP_029545971.1 | -
EAR181x: Enoyl-[acyl-carrier-protein] reductase (NADH) (n-C18:1) | H+ + NADH + Trans-3-cis-11-vacceoyl-[acyl-carrier protein] => NAD+ + Cis-octadec-11-enoyl-[acyl-carrier protein] (n-C18:1) | cytosol | 1.3.1.9 | WP_029540602.1 | -
AACPS3: Acyl-[acyl-carrier-protein] synthetase  (n-C16:0) | Acyl carrier protein + ATP + Hexadecanoate (n-C16:0) => AMP + Palmitoyl-ACP (n-C16:0ACP) + Diphosphate | cytosol | 6.2.1.20 | - | -
AACPS4: Acyl-[acyl-carrier-protein] synthetase  (n-C16:1) | Acyl carrier protein + ATP + Hexadecenoate (n-C16:1) => AMP + Cis-hexadec-9-enoyl-[acyl-carrier protein] (n-C16:1) + Diphosphate | cytosol | - | - | -
AACPS5: Acyl-[acyl-carrier-protein] synthetase  (n-C18:1) | Acyl carrier protein + ATP + Octadecenoate (n-C18:1) => AMP + Cis-octadec-11-enoyl-[acyl-carrier protein] (n-C18:1) + Diphosphate | cytosol | - | - | -
AACPS6: Acyl-[acyl-carrier-protein] synthetase  (n-C18:0) | Acyl carrier protein + ATP + Octadecanoate (n-C18:0) => AMP + Octadecanoyl-ACP (n-C18:0ACP) + Diphosphate | cytosol | 6.2.1.20 | - | -
AACPS7: Acyl-[acyl-carrier-protein] synthetase  (n-C12:0) | Acyl carrier protein + ATP + Dodecanoate (n-C12:0) => AMP + Dodecanoyl-ACP (n-C12:0ACP) + Diphosphate | cytosol | 6.2.1. | - | -
AACPS9: Acyl-[acyl-carrier-protein] synthetase  (n-C8:0) | Acyl carrier protein + ATP + Octanoate (n-C8:0) => AMP + Octanoyl-ACP (n-C8:0ACP) + Diphosphate | cytosol | 6.2.1. | - | -
T2DECAI: Trans-2-decenoyl-ACP isomerase | Trans-Dec-2-enoyl-[acyl-carrier protein] <=> Cis-dec-3-enoyl-[acyl-carrier protein] (n-C10:1) | cytosol | - | WP_029545971.1 | -
3OAS121: 3-oxoacyl-[acyl-carrier-protein] synthase (n-C12:1) | Cis-dec-3-enoyl-[acyl-carrier protein] (n-C10:1) + H+ + Malonyl-[acyl-carrier protein] => 3-oxo-cis-dodec-5-enoyl-[acyl-carrier protein] + Acyl carrier protein + CO2 | cytosol | 2.3.1.41 | WP_029540596.1 or WP_029541425.1 | -
3OAR121: 3-oxoacyl-[acyl-carrier-protein] reductase (n-C12:1) | 3-oxo-cis-dodec-5-enoyl-[acyl-carrier protein] + H+ + NADPH => (R)-3-hydroxy-cis-dodec-5-enoyl-[acyl-carrier protein] + NADP+ | cytosol | 1.1.1.100 | WP_029540600.1 | -
3HAD121: 3-hydroxyacyl-[acyl-carrier-protein] dehydratase (n-C12:1) | (R)-3-hydroxy-cis-dodec-5-enoyl-[acyl-carrier protein] => H2O + Trans-3-cis-5-dodecenoyl-[acyl-carrier protein] | cytosol | 4.2.1.61 | WP_029545971.1 | -
EAR121x: Enoyl-[acyl-carrier-protein] reductase (NADH) (n-C12:1) | H+ + NADH + Trans-3-cis-5-dodecenoyl-[acyl-carrier protein] => Cis-dodec-5-enoyl-[acyl-carrier protein] (n-C12:1) + NAD+ | cytosol | 1.3.1.9 | WP_029540602.1 | -
3OAS141: 3-oxoacyl-[acyl-carrier-protein] synthase (n-C14:1) | Cis-dodec-5-enoyl-[acyl-carrier protein] (n-C12:1) + H+ + Malonyl-[acyl-carrier protein] => 3-oxo-cis-myristol-7-eoyl-[acyl-carrier protein] + Acyl carrier protein + CO2 | cytosol | 2.3.1.41 | WP_029540596.1 or WP_029541425.1 | -
3OAR141: 3-oxoacyl-[acyl-carrier-protein] reductase (n-C14:1) | 3-oxo-cis-myristol-7-eoyl-[acyl-carrier protein] + H+ + NADPH => (R)-3-hydroxy-cis-myristol-7-eoyl-[acyl-carrier protein] + NADP+ | cytosol | 1.1.1.100 | WP_029540600.1 | -
3HAD141: 3-hydroxyacyl-[acyl-carrier-protein] dehydratase (n-C14:1) | (R)-3-hydroxy-cis-myristol-7-eoyl-[acyl-carrier protein] => H2O + Trans-3-cis-7-myristoleoyl-[acyl-carrier protein] | cytosol | 4.2.1.61 | WP_029545971.1 | -
EAR141x: Enoyl-[acyl-carrier-protein] reductase (NADH) (n-C14:1) | H+ + NADH + Trans-3-cis-7-myristoleoyl-[acyl-carrier protein] => NAD+ + Cis-tetradec-7-enoyl-[acyl-carrier protein] (n-C14:1) | cytosol | 1.3.1.9 | WP_029540602.1 | -
ALAALAr: D-alanine-D-alanine ligase (reversible) | 2 D-Alanine + ATP <=> ADP + D-Alanyl-D-alanine + H+ + Phosphate | cytosol | 6.3.2.4 | WP_029546069.1 | -
UGMDDS: UDP-N-acetylmuramoyl-L-alanyl-D-glutamyl-meso-2,6-diaminopimeloyl-D-alanyl-D-alanine synthetase | D-Alanyl-D-alanine + ATP + UDP-N-acetylmuramoyl-L-alanyl-D-gamma-glutamyl-meso-2,6-diaminopimelate => ADP + H+ + Phosphate + UDP-N-acetylmuramoyl-L-alanyl-D-glutamyl-meso-2,6-diaminopimeloyl-D-alanyl-D-alanine | cytosol | 6.3.2.10 | - | -
PAPPT3: Phospho-N-acetylmuramoyl-pentapeptide-transferase (meso-2,6-diaminopimelate) | Undecaprenyl phosphate + UDP-N-acetylmuramoyl-L-alanyl-D-glutamyl-meso-2,6-diaminopimeloyl-D-alanyl-D-alanine => Undecaprenyl-diphospho-N-acetylmuramoyl-L-alanyl-D-glutamyl-meso-2,6-diaminopimeloyl-D-alanyl-D-alanine + UMP | cytosol | 2.7.8.13 | WP_080706084.1 | -
UAGPT3: UDP-N-acetylglucosamine-N-acetylmuramyl-(pentapeptide)pyrophosphoryl-undecaprenol N-acetylglucosamine transferase | UDP-N-acetyl-D-glucosamine + Undecaprenyl-diphospho-N-acetylmuramoyl-L-alanyl-D-glutamyl-meso-2,6-diaminopimeloyl-D-alanyl-D-alanine => H+ + Undecaprenyl-diphospho-N-acetylmuramoyl-(N-acetylglucosamine)-L-ala-D-glu-meso-2,6-diaminopimeloyl-D-ala-D-ala + UDP | cytosol | 2.4.1.227 | WP_029545124.1 or WP_029546071.1 | -
UAAGMDt: PBP substrate translocator | Undecaprenyl-diphospho-N-acetylmuramoyl-(N-acetylglucosamine)-L-ala-D-glu-meso-2,6-diaminopimeloyl-D-ala-D-ala [cytosol] <=> Undecaprenyl-diphospho-N-acetylmuramoyl-(N-acetylglucosamine)-L-ala-D-glu-meso-2,6-diaminopimeloyl-D-ala-D-ala [extracellular space] | several | - | WP_029546067.1 | -
MPTG2ex: Murein polymerizing transglycosylase 2 (three linked units) | Two linked disacharide pentapeptide murein units (uncrosslinked, middle of chain) + Undecaprenyl-diphospho-N-acetylmuramoyl-(N-acetylglucosamine)-L-ala-D-glu-meso-2,6-diaminopimeloyl-D-ala-D-ala => H+ + Three linked disacharide pentapeptide murein units (uncrosslinked, middle of chain) + Undecaprenyl diphosphate | extracellular space | - | WP_029543931.1 | -
MCTP2Aex: Murein crosslinking transpeptidase 1A:(A2pm->D-ala) (periplasm) | Three linked disacharide pentapeptide murein units (uncrosslinked, middle of chain) => 2 D-Alanine + Three disacharide linked murein units (pentapeptide crosslinked tetrapeptide (A2pm->D-ala) tetrapeptide corsslinked tetrapeptide (A2pm->D-ala)) (middle of chain) | extracellular space | - | WP_029543931.1 | -
MDDCP2ex: Murein D,D-carboxypeptidase (murein5px4px4p) (periplasm) | H2O + Three disacharide linked murein units (pentapeptide crosslinked tetrapeptide (A2pm->D-ala) tetrapeptide corsslinked tetrapeptide (A2pm->D-ala)) (middle of chain) => D-Alanine + Three disacharide linked murein units (tetrapeptide crosslinked tetrapeptide (A2pm->D-ala) & tetrapeptide corsslinked tetrapeptide (A2pm->D-ala)) (middle of chain) | extracellular space | 3.4.16.4 | WP_080705966.1 | -
UDCPDPex: Undecaprenyl-diphosphatase (periplasm) | H2O + Undecaprenyl diphosphate => H+ + Phosphate + Undecaprenyl phosphate | extracellular space | - | WP_037377108.1 | -
MPTGex: Murein polymerizing transglycosylase | 2 Undecaprenyl-diphospho-N-acetylmuramoyl-(N-acetylglucosamine)-L-ala-D-glu-meso-2,6-diaminopimeloyl-D-ala-D-ala => 2 H+ + Two linked disacharide pentapeptide murein units (uncrosslinked, middle of chain) + 2 Undecaprenyl diphosphate | extracellular space | - | WP_029543931.1 | -
MCTP1Aex: Murein crosslinking transpeptidase 1A:(A2pm->D-ala) (periplasm) | Two linked disacharide pentapeptide murein units (uncrosslinked, middle of chain) => D-Alanine + Two disacharide linked murein units, pentapeptide crosslinked tetrapeptide (A2pm->D-ala) (middle of chain) | extracellular space | - | WP_029543931.1 | -
MDDCP1ex: Murein D,D-carboxypeptidase (murein5px4p) (periplasm) | H2O + Two disacharide linked murein units, pentapeptide crosslinked tetrapeptide (A2pm->D-ala) (middle of chain) => D-Alanine + Two disacharide linked murein units, tetrapeptide corsslinked tetrapeptide (A2pm->D-ala) (middle of chain) | extracellular space | 3.4.16.4 | WP_080705966.1 | -
MCTP1Bex: Murein crosslinking transpeptidase 1B:(A2pm->A2pm) (periplasm) | Two linked disacharide pentapeptide murein units (uncrosslinked, middle of chain) => D-Alanyl-D-alanine + Two disacharide linked murein units, pentapeptide corsslinked tripeptide (A2pm->A2pm) (middle of chain) | extracellular space | - | WP_029543931.1 | -
MDDCP3ex: Murein D,D-carboxypeptidase (murein5p5p) (periplasm) | H2O + Two linked disacharide pentapeptide murein units (uncrosslinked, middle of chain) => D-Alanine + Two linked disacharide pentapeptide and tetrapeptide murein units (uncrosslinked, middle of chain) | extracellular space | 3.4.16.4 | WP_080705966.1 | -
MDDCP4ex: Murein D,D-carboxypeptidase (murein5p4p) (periplasm) | H2O + Two linked disacharide pentapeptide and tetrapeptide murein units (uncrosslinked, middle of chain) => D-Alanine + Two linked disacharide tetrapeptide murein units (uncrosslinked, middle of chain) | extracellular space | 3.4.16.4 | WP_080705966.1 | -
FACOAL100t2pp: Fatty-acid-CoA ligase (decanoate transport via vectoral Co-A coupling) | ATP [cytosol] + CoA [cytosol] + Decanoate (n-C10:0) [periplasm] + H+ [periplasm] => AMP [cytosol] + Decanoyl-CoA (n-C10:0CoA) [cytosol] + H+ [cytosol] + Diphosphate [cytosol] | several | - | WP_029545154.1 | -
FACOAE100: Fatty-acid-CoA thioesterase (decanoate) | Decanoyl-CoA (n-C10:0CoA) + H2O => CoA + Decanoate (n-C10:0) + H+ | cytosol | 3.1.2.2 | - | -
FACOAL120t2pp: Fatty-acid-CoA ligase (dodecanoate transport via vectoral Co-A coupling) | ATP [cytosol] + CoA [cytosol] + Dodecanoate (n-C12:0) [periplasm] + H+ [periplasm] => AMP [cytosol] + Dodecanoyl-CoA (n-C12:0CoA) [cytosol] + H+ [cytosol] + Diphosphate [cytosol] | several | - | WP_029545154.1 | -
FACOAE120: Fatty-acid-CoA thioesterase (dodecanoate) | Dodecanoyl-CoA (n-C12:0CoA) + H2O => CoA + Dodecanoate (n-C12:0) + H+ | cytosol | 3.1.2.2 | - | -
FACOAL140t2pp: Fatty-acid-CoA ligase (tetradecanoate transport via vectoral Co-A coupling) | ATP [cytosol] + CoA [cytosol] + H+ [periplasm] + Tetradecanoate (n-C14:0) [periplasm] => AMP [cytosol] + H+ [cytosol] + Diphosphate [cytosol] + Tetradecanoyl-CoA (n-C14:0CoA) [cytosol] | several | - | WP_029545154.1 | -
FACOAE140: Fatty-acid-CoA thioesterase (tetradecanoate) | H2O + Tetradecanoyl-CoA (n-C14:0CoA) => CoA + H+ + Tetradecanoate (n-C14:0) | cytosol | 3.1.2.2 | WP_029544725.1 | -
FACOAL141t2pp: Fatty-acid-CoA ligase (tetradecenoate transport via vectoral Co-A coupling) | ATP [cytosol] + CoA [cytosol] + H+ [periplasm] + Tetradecenoate (n-C14:1) [periplasm] => AMP [cytosol] + H+ [cytosol] + Diphosphate [cytosol] + Tetradecenoyl-CoA (n-C14:1CoA) [cytosol] | several | - | WP_029545154.1 | -
FACOAE141: Fatty-acid-CoA thioesterase (tetradecenoate) | H2O + Tetradecenoyl-CoA (n-C14:1CoA) => CoA + H+ + Tetradecenoate (n-C14:1) | cytosol | - | - | -
FACOAL160t2pp: Fatty-acid-CoA ligase (hexadecanoate transport via vectoral Co-A coupling) | ATP [cytosol] + CoA [cytosol] + H+ [periplasm] + Hexadecanoate (n-C16:0) [periplasm] => AMP [cytosol] + H+ [cytosol] + Palmitoyl-CoA (n-C16:0CoA) [cytosol] + Diphosphate [cytosol] | several | - | WP_029545154.1 | -
FACOAE160: Fatty-acid-CoA thioesterase (hexadecanoate) | H2O + Palmitoyl-CoA (n-C16:0CoA) => CoA + H+ + Hexadecanoate (n-C16:0) | cytosol | 3.1.2.22 | WP_029544725.1 | -
FACOAL161t2pp: Fatty-acid-CoA ligase (hexadecenoate transport via vectoral Co-A coupling) | ATP [cytosol] + CoA [cytosol] + H+ [periplasm] + Hexadecenoate (n-C16:1) [periplasm] => AMP [cytosol] + H+ [cytosol] + Hexadecenoyl-CoA (n-C16:1CoA) [cytosol] + Diphosphate [cytosol] | several | - | WP_029545154.1 | -
FACOAE161: Fatty-acid-CoA thioesterase (hexadecenoate) | H2O + Hexadecenoyl-CoA (n-C16:1CoA) => CoA + H+ + Hexadecenoate (n-C16:1) | cytosol | - | WP_029544725.1 | -
FACOAL180t2pp: Fatty-acid-CoA ligase (octadecanoate transport via vectoral Co-A coupling) | ATP [cytosol] + CoA [cytosol] + H+ [periplasm] + Octadecanoate (n-C18:0) [periplasm] => AMP [cytosol] + H+ [cytosol] + Diphosphate [cytosol] + Stearoyl-CoA (n-C18:0CoA) [cytosol] | several | - | WP_029545154.1 | -
FACOAL181t2pp: Fatty-acid-CoA ligase (octadecenoate transport via vectoral Co-A coupling) | ATP [cytosol] + CoA [cytosol] + H+ [periplasm] + Octadecenoate (n-C18:1) [periplasm] => AMP [cytosol] + H+ [cytosol] + Octadecenoyl-CoA (n-C18:1CoA) [cytosol] + Diphosphate [cytosol] | several | - | WP_029545154.1 | -
FACOAE181: Fatty-acid-CoA thioesterase (octadecenoate) | H2O + Octadecenoyl-CoA (n-C18:1CoA) => CoA + H+ + Octadecenoate (n-C18:1) | cytosol | - | - | -
FACOAL60t2pp: Fatty-acid-CoA ligase (hexanoate transport via vectoral Co-A coupling) | ATP [cytosol] + CoA [cytosol] + H+ [periplasm] + Hexanoate (n-C6:0) [periplasm] => AMP [cytosol] + H+ [cytosol] + Hexanoyl-CoA (n-C6:0CoA) [cytosol] + Diphosphate [cytosol] | several | - | WP_029545154.1 | -
FACOAE60: Fatty-acid-CoA thioesterase (hexanoate) | H2O + Hexanoyl-CoA (n-C6:0CoA) => CoA + H+ + Hexanoate (n-C6:0) | cytosol | - | - | -
FACOAL80t2pp: Fatty-acid-CoA ligase (octanoate transport via vectoral Co-A coupling) | ATP [cytosol] + CoA [cytosol] + H+ [periplasm] + Octanoate (n-C8:0) [periplasm] => AMP [cytosol] + H+ [cytosol] + Octanoyl-CoA (n-C8:0CoA) [cytosol] + Diphosphate [cytosol] | several | - | WP_029545154.1 | -
FACOAE80: Fatty-acid-CoA thioesterase (octanoate) | H2O + Octanoyl-CoA (n-C8:0CoA) => CoA + H+ + Octanoate (n-C8:0) | cytosol | - | - | -
G1PACT: Glucosamine-1-phosphate N-acetyltransferase | Acetyl-CoA + D-Glucosamine 1-phosphate => N-Acetyl-D-glucosamine 1-phosphate + CoA + H+ | cytosol | 2.3.1.157 | WP_029540571.1 | -
UAGDP: UDP-N-acetylglucosamine diphosphorylase | N-Acetyl-D-glucosamine 1-phosphate + H+ + UTP => Diphosphate + UDP-N-acetyl-D-glucosamine | cytosol | 2.7.7.23 | WP_029540571.1 | -
UAGCVT: UDP-N-acetylglucosamine 1-carboxyvinyltransferase | Phosphoenolpyruvate + UDP-N-acetyl-D-glucosamine => Phosphate + UDP-N-acetyl-3-O-(1-carboxyvinyl)-D-glucosamine | cytosol | 2.5.1.7 | WP_029542448.1 | -
UAPGR: UDP-N-acetylenolpyruvoylglucosamine reductase | H+ + NADPH + UDP-N-acetyl-3-O-(1-carboxyvinyl)-D-glucosamine => NADP+ + UDP-N-acetylmuramate | cytosol | 1.3.1.98 | WP_029543420.1 | -
UAMAS: UDP-N-acetylmuramoyl-L-alanine synthetase | L-Alanine + ATP + UDP-N-acetylmuramate => ADP + H+ + Phosphate + UDP-N-acetylmuramoyl-L-alanine | cytosol | 6.3.2.8 | WP_029546070.1 | -
UAMAGS: UDP-N-acetylmuramoyl-L-alanyl-D-glutamate synthetase | ATP + D-Glutamate + UDP-N-acetylmuramoyl-L-alanine => ADP + H+ + Phosphate + UDP-N-acetylmuramoyl-L-alanyl-D-glutamate | cytosol | 6.3.2.9 | WP_029546072.1 | -
UAAGDS: UDP-N-acetylmuramoyl-L-alanyl-D-glutamyl-meso-2,6-diaminopimelate synthetase | Meso-2,6-Diaminoheptanedioate + ATP + UDP-N-acetylmuramoyl-L-alanyl-D-glutamate => ADP + H+ + Phosphate + UDP-N-acetylmuramoyl-L-alanyl-D-gamma-glutamyl-meso-2,6-diaminopimelate | cytosol | 6.3.2.13 | - | -
G1PCTYT: Alpha-D-glucose cytidylyltransferase | CTP + D-Glucose 1-phosphate + H+ <=> Diphosphate + CDP-glucose | cytosol | 2.7.7.33 | WP_029543134.1 | -
CDPGLC46DH: CDP glucose 4 6 dehydratase | CDP-glucose => H2O + CDP-4-dehydro-6-deoxy-D-glucose | cytosol | 4.2.1.45 | - | -
CDP4D6DGLCRx: CDP 4 dehydro 6 deoxyglucose reductase | H+ + NADH + CDP-4-dehydro-6-deoxy-D-glucose => H2O + NAD+ + CDP-4-dehydro-3-6-dideoxy-D-glucose | cytosol | - | - | -
CDPABEQS: CDP abequose synthase | H+ + NADH + CDP-4-dehydro-3-6-dideoxy-D-glucose => NAD+ + CDP-abequose | cytosol | - | - | -
G1PTT: Glucose-1-phosphate thymidylyltransferase | DTTP + D-Glucose 1-phosphate + H+ => DTDPglucose + Diphosphate | cytosol | 2.7.7.24 | WP_029540985.1 or WP_029541444.1 or WP_029543134.1 or WP_029545323.1 | -
TDPGDH: DTDPglucose 4,6-dehydratase | DTDPglucose => DTDP-4-dehydro-6-deoxy-D-glucose + H2O | cytosol | 4.2.1.46 | WP_029540981.1 or WP_029541441.1 or WP_029543136.1 or WP_029543479.1 or WP_029544374.1 or WP_029544416.1 | -
TDPDRE: DTDP-4-dehydrorhamnose 3,5-epimerase | DTDP-4-dehydro-6-deoxy-D-glucose => DTDP-4-dehydro-6-deoxy-L-mannose | cytosol | 5.1.3.13 | WP_029540982.1 or WP_029543477.1 | -
TDPDRR: DTDP-4-dehydrorhamnose reductase | DTDP-4-dehydro-6-deoxy-L-mannose + H+ + NADPH => DTDP-L-rhamnose + NADP+ | cytosol | 1.1.1.133 | WP_029541363.1 | -
GALUi: UTP-glucose-1-phosphate uridylyltransferase (irreversible) | D-Glucose 1-phosphate + H+ + UTP => Diphosphate + UDPglucose | cytosol | 2.7.7.9 | WP_029545347.1 | -
UDPGD: UDPglucose 6-dehydrogenase | H2O + 2 NAD+ + UDPglucose => 3 H+ + 2 NADH + UDP-D-glucuronate | cytosol | 1.1.1.22 | WP_029543108.1 or WP_029544387.1 | -
GF6PTA: Glutamine-fructose-6-phosphate transaminase | D-Fructose 6-phosphate + L-Glutamine => D-Glucosamine 6-phosphate + L-Glutamate | cytosol | 2.6.1.16 | WP_029546306.1 | -
PGAMT: Phosphoglucosamine mutase | D-Glucosamine 1-phosphate <=> D-Glucosamine 6-phosphate | cytosol | 5.4.2.10 | WP_029545220.1 | -
GLUR: Glutamate racemase | D-Glutamate <=> L-Glutamate | cytosol | 5.1.1.3 | WP_029541499.1 | -
MAN1PT2: Mannose-1-phosphate guanylyltransferase (GDP) | GDP + H+ + D-Mannose 1-phosphate => GDP-D-mannose + Phosphate | cytosol | 2.7.7.22 | WP_029541449.1 or WP_029544406.1 | -
GDPMNH: GDP-mannose mannosyl hydrolase | GDP-D-mannose + H2O => GDP + H+ + D-Mannose | cytosol | - | - | -
MDDCP5ex: Murein D,D-carboxypeptidase (murein5p3p) (periplasm) | H2O + Two linked disacharide pentapeptide and tripeptide murein units (uncrosslinked, middle of chain) => D-Alanine + Two linked disacharide tetrapeptide and tripeptide murein units (uncrosslinked, middle of chain) | extracellular space | 3.4.16.4 | WP_080705966.1 | -
OACT: O-antigen Acetyl-Transferase | Acetyl-CoA + Undecaprenyl diphosphate galactose-rhamnose-mannose-abequose => CoA + Undecaprenyl diphosphate galactose-rhamnose-mannose-abequose-acetyl | cytosol | - | - | -
UDCPDP: Undecaprenyl-diphosphatase | H2O + Undecaprenyl diphosphate => H+ + Phosphate + Undecaprenyl phosphate | cytosol | - | WP_037377108.1 | -
UPLA4NT: Undecaprenyl phosphate 4-amino-4-deoxy L-arabinose synthase | Undecaprenyl phosphate + Uridine 5''-diphospho-{beta}-4-deoxy-4-amino-L-arabinose => Undecaprenyl phosphate-4-amino-4-deoxy-L-arabinose + UDP | cytosol | - | WP_029546223.1 | -

Genes: WP_029545971.1, WP_029540600.1, WP_029540596.1, WP_029541425.1, WP_029546069.1, WP_029540602.1, WP_029544725.1, WP_029545154.1, WP_029540571.1, WP_029543134.1, WP_029540985.1, WP_029541444.1, WP_029545323.1, WP_029545347.1, WP_029546306.1, WP_029541499.1, WP_029541449.1, WP_029544406.1, WP_029543931.1, WP_080705966.1, WP_080706084.1, WP_029545220.1, WP_029540982.1, WP_029543477.1, WP_029541363.1, WP_029540981.1, WP_029541441.1, WP_029543136.1, WP_029543479.1, WP_029544374.1, WP_029544416.1, WP_029546067.1, WP_029542448.1, WP_029545124.1, WP_029546071.1, WP_029546072.1, WP_029546070.1, WP_029543420.1, WP_037377108.1, WP_029543108.1, WP_029544387.1, WP_029546223.1